Phenylalanine, tyrosine and tryptophan biosynthesis - Streptomyces sp. ICC1
KEGG pathway stii00400
Organism: Streptomyces sp. ICC1 (Prokaryotes > Bacteria > Actinomycetota > Streptomyces)
Projected from a reference pathway through KEGG orthologs, so not all of it need apply to this organism.
Only part of this genome's gene assignments is listed here.
Class: Metabolism > Amino acid metabolism

[Shikimate pathway, phosphoenolpyruvate + erythrose-4P => chorismate (module M00022, partly present)]
1) Phosphoenolpyruvate + D-Erythrose 4-phosphate => 2-Dehydro-3-deoxy-D-arabino-heptonate 7-phosphate. Phosphoenolpyruvate + D-Erythrose 4-phosphate + H2O <=> 2-Dehydro-3-deoxy-D-arabino-heptonate 7-phosphate + Orthophosphate (R01826, EC 2.5.1.54). Catalysed by 3-deoxy-7-phosphoheptulonate synthase: DRB96_01130.
2) 2-Dehydro-3-deoxy-D-arabino-heptonate 7-phosphate => 3-Dehydroquinate. Reaction R03083.
3) 3-Dehydroquinate <=> 3-Dehydroshikimate. 3-Dehydroquinate <=> 3-Dehydroshikimate + H2O (R03084, EC 4.2.1.10). Catalysed by 3-dehydroquinate dehydratase I: aroD (DRB96_28050).
4) 3-Dehydroshikimate <=> Shikimate. Reaction R02413.
5) Shikimate => Shikimate 3-phosphate. Reaction R02412.
6) Shikimate 3-phosphate <=> 5-O-(1-Carboxyvinyl)-3-phosphoshikimate. Phosphoenolpyruvate + Shikimate 3-phosphate <=> Orthophosphate + 5-O-(1-Carboxyvinyl)-3-phosphoshikimate (R03460, EC 2.5.1.19). Catalysed by 3-phosphoshikimate 1-carboxyvinyltransferase: aroA (DRB96_08010), aroA (DRB96_12530), aroA (DRB96_21955).
7) 5-O-(1-Carboxyvinyl)-3-phosphoshikimate => Chorismate. 5-O-(1-Carboxyvinyl)-3-phosphoshikimate <=> Chorismate + Orthophosphate (R01714, EC 4.2.3.5). Catalysed by chorismate synthase: aroC (DRB96_04085), aroC (DRB96_12535).

[Further reactions]
  Chorismate <=> Prephenate (R01715, EC 5.4.99.5). Catalysed by chorismate mutase: aroH (DRB96_10960).
